One subsystem of Bradyrhizobium japonicum (jmcamza/biotech-strains-gems), a genome-scale metabolic model of Bradyrhizobium japonicum: 11 reactions and 16 genes.
The model file names no subsystems; reactions are grouped by the subsystem or pathway that their identifiers have in BiGG, VMH, KEGG or MetaCyc, so a group may be only a fragment of its pathway.

1. Alanine racemase, EC 5.1.1.1
   L-Alanine <-> D-Alanine  (cytosol)
   Genes: WP_014495815.1

2. D-Amino acid dehydrogenase, EC 1.4.99.1
   D-Alanine + FAD + H2O -> FADH2 + Ammonium + Pyruvate  (cytosol)
   Genes: WP_014494269.1 or WP_039228565.1

3. L-alanine transaminase, EC 2.6.1.2
   2-Oxoglutarate + L-Alanine <-> L-Glutamate + Pyruvate  (cytosol)
   Genes: WP_014495524.1

4. Aspartate transaminase, EC 2.6.1.1
   2-Oxoglutarate + L-Aspartate <-> L-Glutamate + Oxaloacetate  (cytosol)
   Genes: QIH94_RS35445 [WP_011084930_1] or WP_014492041.1 or WP_014495588.1 or WP_014495721.1 or WP_038932055.1

5. E L-alanine-alpha-keto acid aminotransferase, EC 2.6.1.12
   L-Alanine + Oxaloacetate <-> L-Aspartate + Pyruvate  (cytosol)
   Genes: WP_014494055.1

6. Asparagine synthase (glutamine-hydrolysing), EC 6.3.5.4
   L-Aspartate + ATP + L-Glutamine + H2O -> AMP + L-Asparagine + L-Glutamate + H+ + Diphosphate  (cytosol)
   Genes: WP_014493819.1 or WP_014496405.1 or WP_028169632.1

7. L-asparaginase, EC 3.5.1.38
   L-Asparagine + H2O -> L-Aspartate + Ammonium  (cytosol)
   Genes: WP_028170226.1

8. Asparagine synthetase, EC 6.3.1.1
   L-Aspartate + ATP + Ammonium -> AMP + L-Asparagine + H+ + Diphosphate  (cytosol)
   Genes: WP_028170226.1

9. L-aspartate oxidase, EC 1.4.3.2
   L-Aspartate + H2O + O2 -> Hydrogen peroxide + Ammonium + Oxaloacetate  (cytosol)
   Genes: WP_014497325.1

10. L-aspartase, EC 4.3.1.1
   L-Aspartate -> Fumarate + Ammonium  (cytosol)
   Genes: WP_014491544.1

11. L-asparaginase, EC 3.5.1.38
   L-Asparagine + H2O -> L-Aspartate + Ammonium  (periplasm)
   Genes: WP_028170226.1

Genes: WP_014495815.1, WP_014495524.1, WP_028170226.1, WP_014493819.1, WP_014496405.1, WP_028169632.1, WP_014497325.1, WP_014491544.1, QIH94_RS35445, WP_014492041.1, WP_014495588.1, WP_014495721.1, WP_038932055.1, WP_014494055.1, WP_014494269.1, WP_039228565.1

Subsystem: Alanine and Aspartate Metabolism